One subsystem of Sphingomonas_sp__Leaf357_SEED_model (roschlec/phdproject), a genome-scale metabolic model of Sphingomonas sp. Leaf357: 13 reactions and 14 genes.
The model file names no subsystems; reactions are grouped by the subsystem or pathway that their identifiers have in BiGG, VMH, KEGG or MetaCyc, so a group may be only a fragment of its pathway.

- NADPH + H+ + 1-Hydroxy-2-methyl-2-butenyl 4-diphosphate => H2O + NADP + DMAPP in the cytosol_0. dimethyallyl diphosphate:NADP+ oxidoreductase (EC 1.17.1.2), encoded by fig|1736350.4.peg.3342 or fig|1736350.4.peg.2948.
- Isopentenyldiphosphate + DMAPP => PPi + H+ + Geranyldiphosphate in the cytosol_0. Dimethylallyl-diphosphate:isopentenyl-diphosphate (EC 2.5.1.1), encoded by fig|1736350.4.peg.1295 and fig|1736350.4.peg.1295 and unknown gene and (fig|1736350.4.peg.1378 or fig|1736350.4.peg.1295).
- Isopentenyldiphosphate + Geranyldiphosphate => PPi + H+ + Farnesyldiphosphate in the cytosol_0. Geranyl-diphosphate:isopentenyl-diphosphate geranyltrans-transferase (EC 2.5.1.10), encoded by (unknown gene and fig|1736350.4.peg.1295 and fig|1736350.4.peg.1295 and (fig|1736350.4.peg.1378 or fig|1736350.4.peg.1295)) or fig|1736350.4.peg.1295.
- Isopentenyldiphosphate + Farnesyldiphosphate => PPi + H+ + Geranylgeranyl diphosphate in the cytosol_0. trans trans Farnesyl diphosphate isopentenyl diphosphate farnesyltranstransferase (EC 2.5.1.29), encoded by fig|1736350.4.peg.1295 or (fig|1736350.4.peg.3348 or fig|1736350.4.peg.3349 or fig|1736350.4.peg.3350 or fig|1736350.4.peg.371).
- 8 Isopentenyldiphosphate + Farnesyldiphosphate <=> 8 PPi + 8 H+ + Bactoprenyl diphosphate in the cytosol_0. Undecaprenyl diphosphate synthase (EC 2.5.1.31), encoded by fig|1736350.4.peg.2348.
- NADP + 2-C-methyl-D-erythritol4-phosphate <=> NADPH + H+ + 1-deoxy-D-xylulose5-phosphate in the cytosol_0. 1-Deoxy-D-xylulose-5-phosphate isomeroreductase (EC 1.1.1.267), encoded by fig|1736350.4.peg.2350.
- NADH + H+ + 1-Hydroxy-2-methyl-2-butenyl 4-diphosphate => H2O + NAD + DMAPP in the cytosol_0. 1-hydroxy-2-methyl-2-(E)-butenyl 4-diphosphate reductase (dmpp) (EC 1.17.1.2), encoded by fig|1736350.4.peg.2948 or fig|1736350.4.peg.3342.
- ATP + Mevalonic acid <=> ADP + H+ + 5-phosphomevalonate in the cytosol_0. ATP:(R)-mevalonate 5-phosphotransferase (EC 2.7.1.36), encoded by fig|1736350.4.peg.97 or fig|1736350.4.peg.1807.
- NADH + H+ + 1-Hydroxy-2-methyl-2-butenyl 4-diphosphate => H2O + NAD + Isopentenyldiphosphate in the cytosol_0. isopentenyl diphosphate NAD oxidoreductase (EC 1.17.1.2), encoded by fig|1736350.4.peg.2948 or fig|1736350.4.peg.3342.
- CTP + 2-C-methyl-D-erythritol4-phosphate <=> PPi + 4--cytidine5-diphospho-2-C-methyl-D-erythritol in the cytosol_0. CTP: 2-C-Methyl-D-erythritol 4-phosphate cytidylyltransferase (EC 2.7.7.60), encoded by fig|1736350.4.peg.2375.
- ATP + 4--cytidine5-diphospho-2-C-methyl-D-erythritol <=> ADP + H+ + 2-phospho-4--cytidine5-diphospho-2-C-methyl-D-erythritol in the cytosol_0. ATP 4 Cytidine 5 diphospho 2 C methyl D erythritol 2 phosphotransferase (EC 2.7.1.148), encoded by fig|1736350.4.peg.2428.
- 2-phospho-4--cytidine5-diphospho-2-C-methyl-D-erythritol <=> CMP + 2-C-methyl-D-erythritol2-4-cyclodiphosphate in the cytosol_0. 2 Phospho 4 cytidine 5 diphospho 2 C methyl D erythritol CMP lyase cyclizing (EC 4.6.1.12), encoded by fig|1736350.4.peg.2375.
- NADPH + H+ + 1-Hydroxy-2-methyl-2-butenyl 4-diphosphate => H2O + NADP + Isopentenyldiphosphate in the cytosol_0. isopentenyl-diphosphate:NAD(P)+ oxidoreductase (EC 1.17.1.2), encoded by fig|1736350.4.peg.3342 or fig|1736350.4.peg.2948.

Subsystem: Terpenoid backbone biosynthesis